# Nicotinate and nicotinamide metabolism - Thermotoga sp. Cell2
KEGG pathway thz00760
Organism: Thermotoga sp. Cell2 (Prokaryotes > Bacteria > Thermotogota > Thermotoga)
Derived from the reference map by orthology, which does not show that the pathway is active here.
Class: Metabolism > Metabolism of cofactors and vitamins

## NAD biosynthesis, aspartate => quinolinate => NAD (module M00115, complete in this genome)
1. L-Aspartate => Iminoaspartate. L-Aspartate + NAD+ <=> Iminoaspartate + NADH + H+ (R07410, EC 1.4.1.21). Catalysed by aspartate dehydrogenase: CELL2_06045. Alternatively: L-Aspartate + NADP+ <=> Iminoaspartate + NADPH + H+ (R07407, EC 1.4.1.21). Catalysed by aspartate dehydrogenase: CELL2_06045.
2. Iminoaspartate => Quinolinate. Quinolinate + 2 H2O + Orthophosphate <=> Iminoaspartate + Glycerone phosphate (R04292, EC 2.5.1.72). Catalysed by quinolinate synthase: CELL2_06040.
3. Quinolinate => Nicotinate D-ribonucleotide. Nicotinate D-ribonucleotide + Diphosphate + CO2 <=> Quinolinate + 5-Phospho-alpha-D-ribose 1-diphosphate (R03348, EC 2.4.2.19). Catalysed by nicotinate-nucleotide pyrophosphorylase (carboxylating): CELL2_06035.
4. Nicotinate D-ribonucleotide <=> Deamino-NAD+. ATP + Nicotinate D-ribonucleotide <=> Diphosphate + Deamino-NAD+ (R03005, EC 2.7.7.18). Catalysed by nicotinate-nucleotide adenylyltransferase: CELL2_04290.
5. Deamino-NAD+ => NAD+. ATP + Deamino-NAD+ + Ammonia <=> AMP + Diphosphate + NAD+ (R00189, EC 6.3.1.5). Catalysed by NAD+ synthase: CELL2_01480. Alternatively: ATP + Deamino-NAD+ + L-Glutamine + H2O <=> AMP + Diphosphate + NAD+ + L-Glutamate (R00257, EC 6.3.5.1). Catalysed by NAD+ synthase (glutamine-hydrolysing): CELL2_07825.

## Further reactions
- Nicotinate D-ribonucleotide <=> Nicotinate. Nicotinate D-ribonucleotide + Diphosphate + ADP + Orthophosphate <=> Nicotinate + 5-Phospho-alpha-D-ribose 1-diphosphate + ATP + H2O + H+ (R01724, EC 6.3.4.21). Catalysed by nicotinate phosphoribosyltransferase: CELL2_02405.
- Nicotinate D-ribonucleotide => Nicotinate D-ribonucleoside. Nicotinate D-ribonucleotide + H2O <=> Nicotinate D-ribonucleoside + Orthophosphate (R03346, EC 3.1.3.5). Catalysed by 5'/3'-nucleotidase: CELL2_05945; 5'-nucleotidase / UDP-sugar diphosphatase: ushA (CELL2_04770).
- Nicotinate D-ribonucleoside <=> Nicotinate. Nicotinate D-ribonucleoside + Orthophosphate <=> Nicotinate + alpha-D-Ribose 1-phosphate + H+ (R02295, EC 2.4.2.1). Catalysed by purine-nucleoside phosphorylase: CELL2_05500, CELL2_06295.
- Nicotinamide => Nicotinate. Nicotinamide + H2O <=> Nicotinate + Ammonia (R01268, EC 3.5.1.19). Catalysed by nicotinamidase/pyrazinamidase: CELL2_02400.
- Nicotinamide D-ribonucleotide <=> NAD+. ATP + Nicotinamide D-ribonucleotide <=> Diphosphate + NAD+ (R00137, EC 2.7.7.18). Catalysed by nicotinate-nucleotide adenylyltransferase: CELL2_04290.
- NAD+ => NADP+. ATP + NAD+ <=> ADP + NADP+ (R00104, EC 2.7.1.23). Catalysed by NAD+ kinase: pnk (CELL2_05520).
- NAD+ => Nicotinamide. NAD+ + Histone N6-acetyl-L-lysine + H2O <=> Nicotinamide + Histone-L-lysine + O-Acetyl-ADP-ribose + H+ (R10633, EC 2.3.1.286). Catalysed by NAD-dependent protein deacetylase/lipoamidase: CELL2_02320.
- NAD+ => Nicotinamide. NAD+ + Protein N6-acetyl-L-lysine + H2O <=> Nicotinamide + Protein lysine + O-Acetyl-ADP-ribose + H+ (R10634, EC 2.3.1.286). Catalysed by NAD-dependent protein deacetylase/lipoamidase: CELL2_02320.
- Nicotinamide D-ribonucleotide => Nicotinamide-beta-riboside. Nicotinamide D-ribonucleotide + H2O <=> Nicotinamide-beta-riboside + Orthophosphate (R02323, EC 3.1.3.5). Catalysed by 5'/3'-nucleotidase: CELL2_05945; 5'-nucleotidase / UDP-sugar diphosphatase: ushA.
- Nicotinamide-beta-riboside <=> Nicotinamide. Nicotinamide-beta-riboside + Orthophosphate <=> Nicotinamide + alpha-D-Ribose 1-phosphate (R02294, EC 2.4.2.1). Catalysed by purine-nucleoside phosphorylase: CELL2_05500, CELL2_06295.

## Compounds on the reference map, across all species
NAD+; NADP+; Pyruvate; Succinate; L-Aspartate; Glycerone phosphate; Fumarate; Nicotinamide; Propanoate; Succinate semialdehyde; Nicotinate; 4-Aminobutanoate; Nicotinamide D-ribonucleotide; Nicotine; Deamino-NAD+; 2,3-Dimethylmaleate; 6-Hydroxynicotinate; (S)-6-Hydroxynicotine; 2,5-Dihydroxypyridine; Nicotinate D-ribonucleotide; 6-Hydroxypseudooxynicotine; Maleic acid; Maleamate; Methylitaconate; 1-Methylnicotinamide; 2-Methyleneglutarate; (R)-6-Hydroxynicotine; 2,6-Dihydroxypyridine; Nicotinamide-beta-riboside; 2,3,6-Trihydroxypyridine; (2R,3S)-2,3-Dimethylmalate; Quinolinate; 6-Oxo-1,4,5,6-tetrahydronicotinate; Nicotinurate; Iminoaspartate; Nicotinate D-ribonucleoside; N1-Methyl-2-pyridone-5-carboxamide; N1-Methyl-4-pyridone-5-carboxamide; 1-Methylpyrrolinium; 2,6-Dihydroxynicotinate; 2,6-Dihydroxypseudooxynicotine; 4-Methylaminobutyrate; 2,6-Dihydroxy-N-methylmyosmine; Blue pigment; 2-Formylglutarate; (R)-Nicotine; (S)-2-(Hydroxymethyl)glutarate; N-Formylmaleamic acid; 4-Oxo-1-(3-pyridyl)-1-butanone; 3-Succinoylpyridine; 6-Hydroxy-3-succinoylpyridine; Pseudooxynicotine; 3,3'-Bipyridine-2,2',5,5',6,6'-hexol; 5-(N-Methyl-4,5-dihydro-1H-pyrrol-2-yl)pyridin-2-ol; N-Methylmyosmine

## Modules complete in this genome
- NAD biosynthesis, aspartate => quinolinate => NAD (M00115)

## Related pathways
- Citrate cycle (TCA cycle); Alanine, aspartate and glutamate metabolism; Tryptophan metabolism; Pyruvate metabolism; C5-Branched dibasic acid metabolism
